iAPECO1_1312 (pascalaldo/bigg_models_data): Glycolysis/Gluconeogenesis
Organism: an organism or community that the file does not name
22 reactions and 32 genes.

- D-Glycerate 2-phosphate <=> Phosphoenolpyruvate + H2O in the cytosol. enolase (EC 4.2.1.11), encoded by APECO1_3751.
- H+ + Phosphoenolpyruvate + ADP => Pyruvate + ATP in the cytosol. pyruvate kinase (EC 2.7.1.40), encoded by APECO1_904 or APECO1_754.
- NAD+ + Pyruvate + CoA => Acetyl-CoA + CO2 + NADH in the cytosol. pyruvate dehydrogenase (EC 1.2.1, 1.2.1.51, 1.2.4.1), encoded by APECO1_1871 and APECO1_1870 and APECO1_1869.
- ATP + Pyruvate + H2O => Phosphate + Phosphoenolpyruvate + 2 H+ + AMP in the cytosol. phosphoenolpyruvate synthase (EC 2.7.9.2), encoded by APECO1_778.
- H2O + D-Glucose 1-phosphate => Phosphate + D-Glucose in the periplasm. Glucose-1-phosphatase (EC 3.1.3.10), encoded by APECO1_94.
- D-Glycerate 2-phosphate <=> 3-Phospho-D-glycerate in the cytosol. phosphoglycerate mutase (EC 5.4.2.1, 5.4.2.11, 5.4.2.12), encoded by APECO1_2843 or APECO1_1984 or APECO1_1333.
- ATP + 3-Phospho-D-glycerate <=> 3-Phospho-D-glyceroyl phosphate + ADP in the cytosol. phosphoglycerate kinase (EC 2.7.2.3), encoded by APECO1_3607.
- Phosphate + NAD+ + Glyceraldehyde 3-phosphate <=> H+ + 3-Phospho-D-glyceroyl phosphate + NADH in the cytosol. glyceraldehyde-3-phosphate dehydrogenase (EC 1.2.1.12, 1.2.1.59), encoded by APECO1_847.
- D-Fructose 6-phosphate <=> Dihydroxyacetone + Glyceraldehyde 3-phosphate in the cytosol. fructose 6-phosphate aldolase (EC 4.1.2), encoded by APECO1_1268 or APECO1_2520.
- D-Fructose 1,6-bisphosphate <=> Dihydroxyacetone phosphate + Glyceraldehyde 3-phosphate in the cytosol. fructose-bisphosphate aldolase (EC 4.1.2.13), encoded by APECO1_4448 or APECO1_842 or APECO1_3608.
- Dihydroxyacetone phosphate <=> Glyceraldehyde 3-phosphate in the cytosol. triose-phosphate isomerase (EC 5.3.1.1), encoded by APECO1_2550.
- D-Fructose 1,6-bisphosphate + H2O => D-Fructose 6-phosphate + Phosphate in the cytosol. fructose-bisphosphatase (EC 3.1.3.11), encoded by APECO1_2544 or APECO1_2160 or yggF.
- ATP + D-Fructose 6-phosphate => D-Fructose 1,6-bisphosphate + H+ + ADP in the cytosol. phosphofructokinase (EC 2.7.1.11), encoded by APECO1_2553 or APECO1_793.
- D-Glucose 6-phosphate <=> D-Fructose 6-phosphate in the cytosol. glucose-6-phosphate isomerase (EC 5.3.1.9), encoded by APECO1_2443.
- D-Glucose 6-phosphate + H2O => D-Glucose + Phosphate in the cytosol. glucose-6-phosphate phosphatase (EC 3.1.3.58, 3.1.3.9), encoded by APECO1_1271.
- ATP + D-Glucose => D-Glucose 6-phosphate + H+ + ADP in the cytosol. hexokinase (D-glucose:ATP) (EC 2.7.1.1, 2.7.1.2), encoded by APECO1_4149.
- Glycogen => branching glycogen in the cytosol. 1,4-alpha-glucan branching enzyme (glycogen -> bglycogen) (EC 2.4.1.18), encoded by APECO1_3025.
- Phosphate + branching glycogen => D-Glucose 1-phosphate in the cytosol. glycogen phosphorylase (EC 2.4.1.1), encoded by APECO1_3049.
- D-Glucose 1-phosphate + H+ + ATP => Diphosphate + ADPglucose in the cytosol. glucose-1-phosphate adenylyltransferase (EC 2.7.7.27), encoded by APECO1_3027.
- ADPglucose => H+ + ADP + Glycogen in the cytosol. glycogen synthase (ADPGlc) (EC 2.4.1.21), encoded by APECO1_3028.
- Phosphate + Glycogen => D-Glucose 1-phosphate in the cytosol. glycogen phosphorylase, encoded by APECO1_3049.
- branching glycogen => Glycogen in the cytosol. glycogen debranching enzyme (bglycogen -> glycogen) (EC 2.4.1.18), encoded by APECO1_3026.

Genes: APECO1_3751, APECO1_1268, APECO1_2520, APECO1_4448, APECO1_842, APECO1_3608, APECO1_2544, APECO1_2160, yggF, APECO1_94, APECO1_1271, APECO1_847, APECO1_3025, APECO1_3049, APECO1_3028, APECO1_3026, APECO1_3027, APECO1_4149, APECO1_1871, APECO1_1870, APECO1_1869, APECO1_2553, APECO1_793, APECO1_2443, APECO1_3607, APECO1_2843, APECO1_1984, APECO1_1333, APECO1_778, APECO1_904, APECO1_754, APECO1_2550